D-galactose degradation I (Leloir pathway) in an organism or community that the file does not name
Subsystem of filtered-Reactions.tbl (DriesClose/Validation-PaRMMoSaHN), a genome-scale metabolic model of an organism or community that the file does not name. It holds 6 reactions and 4 genes.

reaction | equation | compartment | EC | gene rule | PMID
rxn00214_c0: UDPglucose 4-epimerase | UDP-glucose <-> UDP-galactose | cytosol | 5.1.3.2 | MAHDIM_11410 | -
rxn00701_c0: UDPglucose:alpha-D-galactose-1-phosphate uridylyltransferase | UDP-glucose + D-Galactose 1-phosphate <-> Glucose-1-phosphate + UDP-galactose | cytosol | 2.7.7.12 | MAHDIM_11425 | -
rxn00295_c0: UDP-N-acetyl-D-glucosamine 4-epimerase | UDP-N-acetylglucosamine <-> UDP-N-acetyl-D-galactosamine | cytosol | 5.1.3.2 | MAHDIM_01670 or MAHDIM_11410 | -
rxn00808_c0: ATP:D-galactose 1-phosphotransferase | ATP + Galactose -> H+ + ADP + D-Galactose 1-phosphate | cytosol | 2.7.1.6 | MAHDIM_11430 | -
rxn02138_c0: dTDPglucose 4-epimerase | dTDPglucose <-> dTDP-galactose | cytosol | 5.1.3.2 | MAHDIM_11410 | -
rxn15120_c0: ATP:D-galactose 1-phosphotransferase | ATP + beta D-Galactose -> H+ + ADP + D-Galactose 1-phosphate | cytosol | 2.7.1.6 | MAHDIM_11430 | -